Pathway: Pantothenate and CoA biosynthesis - Salmonella enterica subsp. enterica serovar Typhi CT18
KEGG pathway sty00770
Organism: Salmonella enterica subsp. enterica serovar Typhi CT18 (Prokaryotes > Bacteria > Enterobacteria > Salmonella)
Derived from the reference map by orthology, which does not show that the pathway is active here.
Class: Metabolism > Metabolism of cofactors and vitamins

Pantothenate biosynthesis, valine/L-aspartate => pantothenate (module M00119, complete in this genome)
1) L-Valine <=> 3-Methyl-2-oxobutanoic acid. L-Valine + 2-Oxoglutarate <=> 3-Methyl-2-oxobutanoic acid + L-Glutamate (R01214, EC 2.6.1.42). Catalysed by branched-chain amino acid aminotransferase: ilvE (STY3654).
2) 3-Methyl-2-oxobutanoic acid => 2-Dehydropantoate. 5,10-Methylenetetrahydrofolate + 3-Methyl-2-oxobutanoic acid + H2O <=> Tetrahydrofolate + 2-Dehydropantoate (R01226, EC 2.1.2.11). Catalysed by 3-methyl-2-oxobutanoate hydroxymethyltransferase: panB (STY0200).
3) 2-Dehydropantoate <=> (R)-Pantoate. (R)-Pantoate + NADP+ <=> 2-Dehydropantoate + NADPH + H+ (R02472, EC 1.1.1.169). Catalysed by 2-dehydropantoate 2-reductase: apbA (STY0473), STY2819.
4) New starting compound: L-Aspartate => beta-Alanine. L-Aspartate <=> beta-Alanine + CO2 (R00489, EC 4.1.1.11). Catalysed by aspartate 1-decarboxylase: panD (STY0198).
5) (R)-Pantoate + beta-Alanine => Pantothenate. ATP + (R)-Pantoate + beta-Alanine <=> AMP + Diphosphate + Pantothenate (R02473, EC 6.3.2.1). Catalysed by pantoate--beta-alanine ligase: panC (STY0199).

Coenzyme A biosynthesis, pantothenate => CoA (module M00120, complete in this genome)
1) Pantothenate => D-4'-Phosphopantothenate. ATP + Pantothenate <=> ADP + D-4'-Phosphopantothenate (R03018, EC 2.7.1.33). Catalysed by type I pantothenate kinase: coaA (STY3740).
2) D-4'-Phosphopantothenate => (R)-4'-Phosphopantothenoyl-L-cysteine. CTP + D-4'-Phosphopantothenate + L-Cysteine <=> CMP + Diphosphate + (R)-4'-Phosphopantothenoyl-L-cysteine (R04231, EC 6.3.2.5). Catalysed by phosphopantothenoylcysteine decarboxylase / phosphopantothenate---cysteine ligase: dfp (STY4064).
3) (R)-4'-Phosphopantothenoyl-L-cysteine => Pantetheine 4'-phosphate. (R)-4'-Phosphopantothenoyl-L-cysteine <=> Pantetheine 4'-phosphate + CO2 (R03269, EC 4.1.1.36). Catalysed by phosphopantothenoylcysteine decarboxylase / phosphopantothenate---cysteine ligase: dfp.
4) Pantetheine 4'-phosphate <=> Dephospho-CoA. ATP + Pantetheine 4'-phosphate <=> Diphosphate + Dephospho-CoA (R03035, EC 2.7.7.3). Catalysed by pantetheine-phosphate adenylyltransferase: coaD (STY4069).
5) Dephospho-CoA => CoA. ATP + Dephospho-CoA <=> ADP + CoA (R00130, EC 2.7.1.24). Catalysed by dephospho-CoA kinase: yacE (STY0162).

Further reactions
- Pantetheine 4'-phosphate <=> Dephospho-CoA. Dephospho-CoA + H2O <=> Pantetheine 4'-phosphate + AMP (R03036, EC 3.6.1.9). Catalysed by nucleoside triphosphate diphosphatase: STY3083.
- CoA + Apo-[acyl-carrier protein] => Acyl-carrier protein + Adenosine 3',5'-bisphosphate. CoA + Apo-[acyl-carrier protein] <=> Adenosine 3',5'-bisphosphate + Acyl-carrier protein (R01625, EC 2.7.8.7, 2.7.8.-). Catalysed by holo-[acyl-carrier protein] synthase: acpS (STY2823); 4'-phosphopantetheinyl transferase: STY4228.
- Acyl-carrier protein => Pantetheine 4'-phosphate + Apo-[acyl-carrier protein]. Acyl-carrier protein + H2O <=> Pantetheine 4'-phosphate + Apo-[acyl-carrier protein] (R01623, EC 3.1.4.14). Catalysed by acyl carrier protein phosphodiesterase: yajB (STY0441).
- Pyruvate => (S)-2-Acetolactate. (S)-2-Acetolactate + CO2 <=> 2 Pyruvate (R00226, EC 2.2.1.6). Catalysed by acetolactate synthase I/II/III large subunit: ilvI (STY0135), ilvG (STY3656), ilvB (STY3986); acetolactate synthase I/III small subunit: ilvH (STY0136), ilvN (STY3987); acetolactate synthase II small subunit: ilvM (STY3655).
- (S)-2-Acetolactate => (R)-2,3-Dihydroxy-3-methylbutanoate. (R)-2,3-Dihydroxy-3-methylbutanoate + NADP+ <=> (S)-2-Acetolactate + NADPH + H+ (R04439, EC 1.1.1.86). Catalysed by ketol-acid reductoisomerase: ilvC (STY3648).
- (R)-2,3-Dihydroxy-3-methylbutanoate => 3-Methyl-2-oxobutanoic acid. (R)-2,3-Dihydroxy-3-methylbutanoate <=> 3-Methyl-2-oxobutanoic acid + H2O (R04441, EC 4.2.1.9). Catalysed by dihydroxy-acid dehydratase: ilvD (STY3653).
- 5,6-Dihydrouracil <=> Uracil. 5,6-Dihydrouracil + NAD+ <=> Uracil + NADH + H+ (R00977, EC 1.3.1.1). Catalysed by dihydropyrimidine dehydrogenase (NAD+) subunit PreT: STY2416.
- Pantetheine => Pantetheine 4'-phosphate. ATP + Pantetheine <=> ADP + Pantetheine 4'-phosphate (R02971, EC 2.7.1.33). Catalysed by type I pantothenate kinase: coaA.
- N-((R)-Pantothenoyl)-L-cysteine => (R)-4'-Phosphopantothenoyl-L-cysteine. ATP + N-((R)-Pantothenoyl)-L-cysteine <=> ADP + (R)-4'-Phosphopantothenoyl-L-cysteine (R04391, EC 2.7.1.33). Catalysed by type I pantothenate kinase: coaA.

Compounds on the reference map, across all species
CoA; Pyruvate; L-Aspartate; Adenosine 3',5'-bisphosphate; L-Cysteine; beta-Alanine; Uracil; 3-Methyl-2-oxobutanoic acid; L-Valine; Acyl-carrier protein; 5,6-Dihydrouracil; (R)-Pantoate; Spermine; Pantetheine; Pantothenate; Dephospho-CoA; 2-Dehydropantoate; (R)-4-Dehydropantoate; (R)-3,3-Dimethylmalate; Pantetheine 4'-phosphate; 3-Ureidopropionate; D-4'-Phosphopantothenate; Apo-[acyl-carrier protein]; N-((R)-Pantothenoyl)-L-cysteine; (R)-2,3-Dihydroxy-3-methylbutanoate; (R)-4'-Phosphopantothenoyl-L-cysteine; 3-Aminopropanal; Pantothenol; (S)-2-Acetolactate; (R)-4-Phosphopantoate

Modules complete in this genome
- Valine/isoleucine biosynthesis, pyruvate => valine / 2-oxobutanoate => isoleucine (M00019)
- Pantothenate biosynthesis, valine/L-aspartate => pantothenate (M00119)
- Coenzyme A biosynthesis, pantothenate => CoA (M00120)

Related pathways
- Glycolysis / Gluconeogenesis; Pyrimidine metabolism; Alanine, aspartate and glutamate metabolism; Cysteine and methionine metabolism; Arginine and proline metabolism; beta-Alanine metabolism; Propanoate metabolism
